Gut microbiome atlas model msp_0349: Benzoate degradation
Organism: Bacteroides sp. An19 & An51A & An269 & An279 & CAG:702 (metagenomic species pangenome msp_0349)
3 reactions.
The model file names no subsystems; reactions are grouped by the subsystem or pathway that their identifiers have in BiGG, VMH, KEGG or MetaCyc, so a group may be only a fragment of its pathway.

- H2O + 2-Hydroxymuconic semialdehyde → Formate + H+ + Oxopent-4-enoate in the cytosol. 2-hydroxymuconic semi-aldehyde (EC 3.7.1.9), no gene assigned.
- H+ + 4-Carboxymuconolactone ⇌ CO2 + 3-oxoadipate-enol-lactone in the cytosol. 4-Carboxymuconolactone carboxy-lyase (EC 4.1.1.44), no gene assigned.
- H2O + 3-oxoadipate-enol-lactone → H+ + 3-Oxoadipate in the cytosol. 4-Carboxymethylbut-3-en-4-olide enol-lactonohydrolase (EC 3.1.1.24), no gene assigned.